A KEGG organism pathway
Organism: Hymenobacter sp. DG25A (Prokaryotes > Bacteria > Bacteroidota > Hymenobacter)
The steps and any description are KEGG's general ones. This genome's genes are matched to them by orthology.

Reactions
* Daidzin => Daidzein. Daidzin + H2O <=> Daidzein + beta-D-Glucose (R13051, EC 3.2.1.21). Catalysed by beta-glucosidase: AM218_11275.
* Genistin => Genistein. Genistin + H2O <=> Genistein + beta-D-Glucose (R13052, EC 3.2.1.21). Catalysed by beta-glucosidase: AM218_11275.
* Isoquercitrin => Quercetin. Isoquercitrin + H2O <=> Quercetin + beta-D-Glucose (R13065, EC 3.2.1.21). Catalysed by beta-glucosidase: AM218_11275.
* Naringenin 7-O-beta-D-glucoside => Naringenin. Naringenin 7-O-beta-D-glucoside + H2O <=> Naringenin + beta-D-Glucose (R13081, EC 3.2.1.21). Catalysed by beta-glucosidase: AM218_11275.

Name of this pathway: Degradation of flavonoids - Hymenobacter sp. DG25A
KEGG pathway hye00946
Class: Metabolism > Biosynthesis of other secondary metabolites

Flavonoids are polyphenolic compounds with the C6-C3-C6 skeleton structure. Natural flavonoids, including their O-glycoside and C-glycoside forms, are synthesized as plant secondary metabolites and thus ubiquitously found in foods of plant origin. Because of the potential health benefits of dietary flavonoids, there has been much interest in characterizing the involvement of gut microbiome and identifying key metabolites and their interactions. For example, equol metabolized from soy products is known to have estrogenic activity.
